Folate transport and metabolism - Zymomonas mobilis subsp. mobilis ZM4
KEGG pathway zmo04981
Organism: Zymomonas mobilis subsp. mobilis ZM4 (Prokaryotes > Bacteria > Alphaproteobacteria > Zymomonas)
Derived from the reference map by orthology, which does not show that the pathway is active here.
Class: Organismal Systems > Digestive system

Genes:
ZMO0215: 5-formyltetrahydrofolate cyclo-ligase [K01934; EC 6.3.3.2]
ZMO0321: dihydrofolate reductase region [K00287; EC 1.5.1.3]
ZMO1201: Glycine hydroxymethyltransferase [K00600; EC 2.1.2.1]
ZMO1755: Thymidylate synthase [K00560; EC 2.1.1.45]
ZMO1745: methionine synthase [K00548; EC 2.1.1.13]
ZMO1746: homocysteine S-methyltransferase [K00548; EC 2.1.1.13]
